Synthesis and degradation of ketone bodies in Clostridium difficile (strain R20291)
Subsystem of Path2Models BMID000000141894, a genome-scale metabolic model of Clostridium difficile (strain R20291). It holds 3 reactions and 7 genes.
The model assigns no subsystems; reactions are grouped by the KEGG pathway of their KEGG reaction, so a group may be only a fragment of its pathway. Arrows are two-way because the pipeline did not curate directions.

- CoA + acetoacetyl-CoA(4-) <=> 2 acetyl-CoA(4-) in the intracellular. Acetyl-CoA:acetyl-CoA C-acetyltransferase (EC 2.3.1.16, 2.3.1.9), encoded by CDR20291_0915 or CDR20291_2564 or CDR20291_2805.
- acetoacetate + acetyl-CoA(4-) <=> (3S)-3-hydroxy-3-methylglutaryl-CoA(5-) in the intracellular. (S)-3-hydroxy-3-methylglutaryl-CoA acetoacetate-lyase (acetyl-CoA-forming) (EC 4.1.3.4), encoded by CDR20291_0728 or MetaCyc_GJP4_803_MONOMER.
- (R)-3-hydroxybutanoate + NAD(+) <=> H(+) + NADH(2-) + acetoacetate in the intracellular. (R)-3-Hydroxybutanoate:NAD+ oxidoreductase (EC 1.1.1.30), encoded by CDR20291_2567 or MetaCyc_GJP4_2644_MONOMER.

Genes: CDR20291_0915, CDR20291_2564, CDR20291_2805, CDR20291_0728, MetaCyc_GJP4_803_MONOMER, CDR20291_2567, MetaCyc_GJP4_2644_MONOMER